One subsystem of SRR9275264.asm1 (Gibbons-Lab/2021_microbiome_course_data), a genome-scale metabolic model of an organism or community that the file does not name: 4 reactions and 1 gene.
The model file names no subsystems; reactions are grouped by the subsystem or pathway that their identifiers have in BiGG, VMH, KEGG or MetaCyc, so a group may be only a fragment of its pathway.

reaction | equation | compartment | EC | gene rule | PMID
Fatty acid biosynthesis (n-C14:1) | Dodecanoyl-ACP (n-C12:0ACP) + 2 H+ + Malonyl-[acyl-carrier protein] + NADPH -> Acyl carrier protein + CO2 + H2O + NADP+ + Cis-tetradec-7-enoyl-[acyl-carrier protein] (n-C14:1) | cytosol | - | - | -
B-ketoacyl synthetase (octadecanoate) | Acetyl-CoA + 23 H+ + 8 Malonyl CoA + 16 NADPH -> 8 CO2 + 9 CoA + 7 H2O + 16 NADP+ + Octadecanoate (n-C18:0) | cytosol | 2.3.1.41 | k141_32_33 | -
B-ketoacyl synthetase (n-C18:1) | Acetyl-CoA + 22 H+ + 8 Malonyl CoA + 15 NADPH -> 8 CO2 + 9 CoA + 7 H2O + 15 NADP+ + Octadecenoate (n-C18:1) | cytosol | - | k141_32_33 | -
B-ketoacyl synthetase (n-C16:1) | Acetyl-CoA + 19 H+ + 7 Malonyl CoA + 13 NADPH -> 7 CO2 + 8 CoA + 6 H2O + Hexadecenoate (n-C16:1) + 13 NADP+ | cytosol | - | k141_32_33 | -

Subsystem: Fatty acid synthesis